382_genome (pavan-kumar-s/community_modelling): genome-scale metabolic model of an organism or community that the file does not name (continued)
- Dummy subsystem: 4, 8
- S-adenosyl-L-methionine cycle II: 4, 3
- spermidine biosynthesis I: 4, 2
- PWY-5386-1: 4, 10
- C4 photosynthetic carbon assimilation cycle, NADP-ME type: 4, 4
- L-carnitine degradation III: 4, 14
- L-threonine degradation I: 4, 8
- 2-hydroxypenta-2,4-dienoate degradation: 4, 4
- L-threonine degradation IV: 4, 4
- pyruvate fermentation to acetone: 4, 8
- isopropanol biosynthesis (engineered): 4, 8
- nitrate reduction VI (assimilatory): 4, 6
- ammonia assimilation cycle II: 4, 2
- L-asparagine biosynthesis III (tRNA-dependent): 4, 7
- D-glucarate degradation II: 4, 8
- heme b biosynthesis II (oxygen-independent): 4, 4
- poly(3-O-beta-D-glucopyranosyl-N-acetylgalactosamine 1-phosphate) wall teichoic acid biosynthesis: 4, 2
- 6-hydroxymethyl-dihydropterin diphosphate biosynthesis III (Chlamydia): 4, 3
- itaconate degradation: 4, 4
- D-xylose degradation IV: 4, 3
- oxalate degradation III: 4, 3
- trans-4-hydroxy-L-proline degradation I: 4, 5
- L-homoserine biosynthesis: 4, 3
- sulfate activation for sulfonation: 4, 3
- formaldehyde oxidation II (glutathione-dependent): 4, 3
- assimilatory sulfate reduction III: 4, 4
- urea cycle: 4, 4
- L-cysteine biosynthesis VII (from S-sulfo-L-cysteine): 4, 1
- dimethylsulfoniopropanoate biosynthesis I (Wollastonia): 4, 8
- dimethylsulfoniopropanoate biosynthesis II (Spartina): 4, 8
- seleno-amino acid detoxification and volatilization III: 4, 1
- L-methionine degradation II: 4, 1
- dimethyl sulfide biosynthesis from methionine: 4, 1
- L-phenylalanine degradation II (anaerobic): 4, 8
- L-tyrosine biosynthesis I: 4, 4
- myo-inositol degradation I: 4, 2
- coenzyme B biosynthesis: 4, 1
- traumatin and (Z)-3-hexen-1-yl acetate biosynthesis: 4, 4
- detoxification of reactive carbonyls in chloroplasts: 4, 4
- ethylene glycol biosynthesis (engineered): 4, 4
- N-acetylglucosamine degradation I: 4, 3
- sucrose biosynthesis III: 4, 1
- mannitol biosynthesis: 4, 2
- ammonia oxidation II (anaerobic): 4, 2
- nitrite-dependent anaerobic methane oxidation: 4, 2
- GDP-L-fucose biosynthesis I (from GDP-D-mannose): 4, 2
- L-cysteine biosynthesis IX (Trichomonas vaginalis): 4, 4
- sedoheptulose bisphosphate bypass: 4, 1
- galactitol degradation: 4, 8
- 5-aminoimidazole ribonucleotide biosynthesis II: 4, 3
- L-alanine biosynthesis I: 4, 2
- trans, trans-farnesyl diphosphate biosynthesis: 4, 2
- all-trans-farnesol biosynthesis: 4, 2
- bisabolene biosynthesis (engineered): 4, 2
- phosphopantothenate biosynthesis III (archaebacteria): 4, 3
- tetrahydromethanopterin biosynthesis: 4, 3
- D-arabinose degradation II: 4, 2
- CMP-3-deoxy-D-manno-octulosonate biosynthesis: 4, 6
- maltose degradation: 4, 2
- L-lactaldehyde degradation (anaerobic): 4, 4
- FUCDEGRA-NP: 4, 4
- quinate degradation I: 4, 2
- L-lyxose degradation: 4, 6
- L-lysine degradation V: 4, 2
- L-lysine degradation II (L-pipecolate pathway): 4, 2
- glycine betaine biosynthesis I (Gram-negative bacteria): 4, 7
- choline degradation I: 4, 7
- trehalose degradation III: 4, 2
- kojibiose degradation: 4, 2
- ursodeoxycholate biosynthesis (bacteria): 4, 1
- 4-nitrophenol degradation II: 4, 7
- 2,4,5-trichlorophenoxyacetate degradation: 4, 7
- 4-hydroxyacetophenone degradation: 4, 6
- factor 430 biosynthesis: 4, 1
- cob(II)yrinate a,c-diamide biosynthesis I (early cobalt insertion): 4, 1
- S-methyl-5-thio-alpha-D-ribose 1-phosphate degradation III: 4, 3
- zymosterol biosynthesis: 4, 2
- coenzyme B/coenzyme M regeneration I (methanophenazine-dependent): 4, 4
- phenyl adenosylcobamide biosynthesis from adenosylcobinamide-GDP: 4, 2
- 4-methylphenyl adenosylcobamide biosynthesis from adenosylcobinamide-GDP: 4, 2
- adenosylcobalamin biosynthesis from adenosylcobinamide-GDP II: 4, 2
- adenosylcobalamin salvage from cobalamin: 4, 1
- cobalamin salvage (eukaryotic): 4, 1
- polymyxin resistance: 4, 3
- heptadecane biosynthesis: 4, 1
- alkane biosynthesis I: 4, 1
- iso-bile acids biosynthesis I: 4, 1
- methanol oxidation to formaldehyde IV: 3, 1
- pyruvate fermentation to acetate VIII: 3, 18
- fructan biosynthesis: 3, 1
- tetrapyrrole biosynthesis II (from glycine): 3, 3
- ATP biosynthesis: 3, 61
- molybdenum cofactor biosynthesis: 3, 71
- ethylene biosynthesis III (microbes): 3, 3
- coenzyme A biosynthesis II (eukaryotic): 3, 3
- polyphosphate metabolism: 3, 4
- ginkgotoxin biosynthesis: 3, 1
- ethylene biosynthesis I (plants): 3, 2
- lactate biosynthesis (archaea): 3, 7
- L-rhamnose degradation II: 3, 7
- reductive monocarboxylic acid cycle: 3, 3
- protocatechuate degradation I (meta-cleavage pathway): 3, 8
- L-serine degradation: 3, 4
- 2-deoxy-D-ribose degradation I: 3, 4
- sulfolactate degradation II: 3, 4
- tetracenomycin C biosynthesis: 3, 3
- acetate conversion to acetyl-CoA: 3, 2
- lupulone and humulone biosynthesis: 3, 2
- colupulone and cohumulone biosynthesis: 3, 2
- cis-genanyl-CoA degradation: 3, 2
- adlupulone and adhumulone biosynthesis: 3, 2
- acetoacetate degradation (to acetyl CoA): 3, 7
- 2-deoxy-D-ribose degradation II: 3, 8
- L-alanine degradation II (to D-lactate): 3, 3
- L-glutamate biosynthesis I: 3, 11
- L-glutamine biosynthesis I: 3, 1
- nitrate reduction II (assimilatory): 3, 1
- L-asparagine biosynthesis I: 3, 7
- glutaminyl-tRNAgln biosynthesis via transamidation: 3, 7
- L-glutamate degradation IX (via 4-aminobutanoate): 3, 4
- D-galactarate degradation II: 3, 8
- L-asparagine degradation II: 3, 1
- mycolyl-arabinogalactan-peptidoglycan complex biosynthesis: 3, 1
- UDP-alpha-D-galactose biosynthesis: 3, 1
- citrate degradation: 3, 4
- L-threonine degradation II: 3, 2
- UDP-N-acetyl-alpha-D-mannosaminouronate biosynthesis: 3, 1
- glycolate and glyoxylate degradation II: 3, 4
- ectoine biosynthesis: 3, 4
- norspermidine biosynthesis: 3, 4
- dipicolinate biosynthesis: 3, 4
- assimilatory sulfate reduction II: 3, 3
- 5,6-dimethylbenzimidazole biosynthesis I (aerobic): 3, 4
- thiamine diphosphate biosynthesis II (Bacillus): 3, 2
- thiamine diphosphate biosynthesis I (E. coli): 3, 2
- ascorbate glutathione cycle: 3, 1
- ascorbate recycling (cytosolic): 3, 1
- L-tyrosine degradation IV (to 4-methylphenol): 3, 4
- L-tyrosine degradation I: 3, 3
- L-phenylalanine biosynthesis II: 3, 2
- L-histidine degradation V: 3, 3
- beta-alanine degradation I: 3, 1
- beta-alanine degradation II: 3, 1
- 1,2-dichloroethane degradation: 3, 11
- 4-aminobutanoate degradation I: 3, 7
- nicotine degradation I (pyridine pathway): 3, 7
- 4-aminobutanoate degradation II: 3, 7
- sucrose degradation VII (sucrose 3-dehydrogenase): 3, 2
- sucrose degradation I (sucrose phosphotransferase): 3, 2
- CMP-legionaminate biosynthesis I: 3, 2
- PWY3O-1743: 3, 3
- beta-(1,4)-mannan degradation: 3, 2
- beta-1,4-D-mannosyl-N-acetyl-D-glucosamine degradation: 3, 2
- GDP-D-rhamnose biosynthesis: 3, 2
- GDP-6-deoxy-D-talose biosynthesis: 3, 2
- L-cysteine degradation III: 3, 3
- putrescine degradation V: 3, 9
- 2,4-dinitrotoluene degradation: 3, 5
- pyruvate fermentation to propanoate II (acrylate pathway): 3, 2
- formate assimilation into 5,10-methylenetetrahydrofolate: 3, 1
- formaldehyde oxidation VII (THF pathway): 3, 2
- glycine betaine degradation II (mammalian): 3, 2
- L-methionine salvage from L-homocysteine: 3, 2
- aliphatic glucosinolate biosynthesis, side chain elongation cycle: 3, 1
- ribose phosphorylation: 3, 2
- pseudouridine degradation: 3, 3
- D-galactonate degradation: 3, 4
- D-glucosaminate degradation: 3, 2
- lactose and galactose degradation I: 3, 9
- L-leucine degradation IV (Stickland reaction): 3, 1
- L-valine degradation III (oxidative Stickland reaction): 3, 1
- PWY-8184: 3, 1
- L-leucine degradation V (oxidative Stickland reaction): 3, 1
- mono-trans, poly-cis decaprenyl phosphate biosynthesis: 3, 2
- hydrogen sulfide biosynthesis II (mammalian): 3, 1
- L-serine biosynthesis II: 3, 3
- D-xylose degradation II: 3, 4
- L-threonine biosynthesis: 3, 2
- D-glucuronate degradation I: 3, 2
- 2,3-dihydroxybenzoate biosynthesis: 3, 3
- Rapoport-Luebering glycolytic shunt: 3, 2
- CMP-8-amino-3,8-dideoxy-D-manno-octulosonate biosynthesis: 3, 5
- trehalose biosynthesis IV: 3, 1
- oxalate degradation II: 3, 2
- methylglyoxal degradation I: 3, 2
- N-acetylneuraminate and N-acetylmannosamine degradation II: 3, 1
- shikimate degradation I: 3, 1
- betalamic acid biosynthesis: 3, 1
- retinoate biosynthesis I: 3, 7
- 4-coumarate degradation (anaerobic): 3, 2
- 4-coumarate degradation (aerobic): 3, 2
- trans-caffeate degradation (aerobic): 3, 2
- fucose degradation: 3, 3
- dTDP-D-desosamine biosynthesis: 3, 3
- dTDP-N-acetylthomosamine biosynthesis: 3, 3
- dTDP-N-acetylviosamine biosynthesis: 3, 3
- allantoin degradation to ureidoglycolate I (urea producing): 3, 1
- (4R)-carvone biosynthesis: 3, 1
- cyanide detoxification I: 3, 1
- cyanide degradation: 3, 1
- phosphopantothenate biosynthesis II: 3, 1
- gamma-hexachlorocyclohexane degradation: 3, 6
- resorcinol degradation: 3, 6
- 4-sulfocatechol degradation: 3, 6
- chlorosalicylate degradation: 3, 6
- 2,4,6-trichlorophenol degradation: 3, 6
- 4-aminophenol degradation: 3, 6
- gamma-resorcylate degradation II: 3, 6
- gamma-resorcylate degradation I: 3, 6
- L-lysine degradation VI: 3, 1
- biotin biosynthesis from 8-amino-7-oxononanoate I: 3, 3
- 3,8-divinyl-chlorophyllide a biosynthesis II (anaerobic): 3, 3
- heme b biosynthesis IV (Gram-positive bacteria): 3, 2
- L-ascorbate degradation I (bacterial, anaerobic): 3, 7
- sinapate ester biosynthesis: 3, 3
- 6-hydroxymethyl-dihydropterin diphosphate biosynthesis II (Methanocaldococcus): 3, 2
- L-selenocysteine biosynthesis I (bacteria): 3, 3
- S-methyl-5-thio-alpha-D-ribose 1-phosphate degradation II: 3, 2
- 4-amino-2-methyl-5-diphosphomethylpyrimidine biosynthesis: 3, 2
- phosphinothricin tripeptide biosynthesis: 3, 1
- phosalacine biosynthesis: 3, 1
- parathion degradation: 3, 1
- methyl parathion degradation: 3, 1
- paraoxon degradation: 3, 1
- chlorpyrifos degradation: 3, 1
- two-component alkanesulfonate monooxygenase: 3, 3
- formate to nitrite electron transfer: 3, 1
- menaquinol-8 biosynthesis: 3, 1
- menaquinol-9 biosynthesis: 3, 1
- menaquinol-6 biosynthesis: 3, 1
- menaquinol-4 biosynthesis I: 3, 1
- thioredoxin pathway: 3, 1
- NADH to cytochrome bd oxidase electron transfer II: 3, 23
- glutathione-glutaredoxin redox reactions: 3, 0
- citrate lyase activation: 3, 6
- lipoate biosynthesis and incorporation II: 3, 0
- lipoate salvage I: 3, 0
- lipoate salvage II: 3, 0
- pyruvate to cytochrome bd oxidase electron transfer: 3, 7
- sulfoquinovose degradation I: 3, 3
- arsenic detoxification (yeast): 2, 77
- arsenate detoxification III (mycothiol): 2, 77
- oleandomycin activation/inactivation: 2, 58
- arsenate detoxification II: 2, 77
- PI-ABC-TRANS: 2, 65
- NA-F0F1ATPSYN: 2, 59
- NAD biosynthesis III (from nicotinamide): 2, 2
- flavin biosynthesis IV (mammalian): 2, 1
- L-methionine degradation I (to L-homocysteine): 2, 1
- 2'-deoxymugineic acid phytosiderophore biosynthesis: 2, 1
- S-adenosyl-L-methionine biosynthesis: 2, 1
- spermine biosynthesis: 2, 2
- spermidine biosynthesis III: 2, 7
- adenosine nucleotides degradation III: 2, 1
- L-lactaldehyde degradation (aerobic): 2, 6
- methylglyoxal degradation VII: 2, 8
- L-malate degradation II: 2, 3
- methylgallate degradation: 2, 3
- 2-aminoethylphosphonate degradation I: 2, 3
- triethylamine degradation: 2, 3
- sulfoacetaldehyde degradation IV: 2, 3
- acetate and ATP formation from acetyl-CoA II: 2, 1
- methanogenesis from acetate: 2, 4
- acetate and ATP formation from acetyl-CoA I: 2, 4
- sulfoacetaldehyde degradation I: 2, 3
- pyruvate fermentation to acetate II: 2, 4
- polyhydroxybutanoate biosynthesis: 2, 5
- ketogenesis: 2, 5
- ketolysis: 2, 5
- L-glutamate biosynthesis II: 2, 5
- L-glutamate degradation X: 2, 5
- L-glutamine degradation I: 2, 6
- PWY-8189: 2, 2
- L-arabinose degradation III: 2, 7
- D-galacturonate degradation II: 2, 6
- D-glucuronate degradation II: 2, 6
- teichuronic acid biosynthesis (B. subtilis 168): 2, 2
- crotonyl-CoA/ethylmalonyl-CoA/hydroxybutyryl-CoA cycle (engineered): 2, 2
- 3-dehydroquinate biosynthesis II (archaea): 2, 3
- spermidine biosynthesis II: 2, 3
- grixazone biosynthesis: 2, 3
- L-methionine biosynthesis IV: 2, 3
- PWY-6559-2: 2, 3
- glutathione biosynthesis: 2, 3
- ophthalmate biosynthesis: 2, 3
- arginomycin biosynthesis: 2, 1
- blasticidin S biosynthesis: 2, 1
- oxalate degradation VI: 2, 1
- dissimilatory sulfate reduction I (to hydrogen sufide)): 2, 2
- sulfite oxidation III: 2, 2
- selenate reduction: 2, 2
- putrescine biosynthesis III: 2, 1
- L-ornithine degradation II (Stickland reaction): 2, 3
- L-arginine degradation IV (arginine decarboxylase/agmatine deiminase pathway): 2, 7
- L-arginine degradation III (arginine decarboxylase/agmatinase pathway): 2, 7
- putrescine biosynthesis I: 2, 7
- putrescine biosynthesis II: 2, 7
- thiamine salvage I: 2, 2
- L-ascorbate degradation III: 2, 0
- S-methyl-L-methionine cycle: 2, 1
- seleno-amino acid detoxification and volatilization II: 2, 1
- (S)-reticuline biosynthesis I: 2, 2
- L-tryptophan degradation VIII (to tryptophol): 2, 2
- L-tyrosine degradation II: 2, 2
- indole-3-acetate biosynthesis II: 2, 2
- 4-hydroxyphenylpyruvate biosynthesis: 2, 2
- atromentin biosynthesis: 2, 2
- indole-3-acetate biosynthesis VI (bacteria): 2, 2
- pyruvate fermentation to lactate: 2, 1
- vancomycin resistance I: 2, 1
- 4-hydroxyphenylacetate degradation: 2, 6
- glycine biosynthesis IV: 2, 1
- mannitol degradation I: 2, 2
- chitin degradation I (archaea): 2, 1
- D-mannose degradation I: 2, 1
- urea degradation I: 2, 2
- PWY3: 2, 2
- glycine biosynthesis I: 2, 1
- acridone alkaloid biosynthesis: 2, 4
- 4-hydroxy-2(1H)-quinolone biosynthesis: 2, 4
- glycerol degradation II: 2, 3
- glycerol degradation V: 2, 8
- phosphatidylcholine resynthesis via glycerophosphocholine: 2, 1
- PRPP biosynthesis: 2, 1
- L-glucose degradation: 2, 3
- nitric oxide biosynthesis II (mammals): 2, 2
- canavanine biosynthesis: 2, 2
- guanine and guanosine salvage III: 2, 1
- spermine and spermidine degradation II: 2, 2
- 4-hydroxymandelate degradation: 2, 6
- 4-hydroxybenzoate biosynthesis IV (plants): 2, 6
- S-methyl-5'-thioadenosine degradation II: 2, 1
- aminopropanol phosphate biosynthesis II: 2, 3
- alginate degradation: 2, 1
- D-arabitol degradation: 2, 2
- xylitol degradation: 2, 2
- L-histidine degradation III: 2, 1
- tetrahydrofolate salvage from 5,10-methenyltetrahydrofolate: 2, 2
- stellatic acid biosynthesis: 2, 1
- 4-aminobenzoate biosynthesis: 2, 4
- salicylate biosynthesis I: 2, 2
- nicotinate degradation III: 2, 2
- L-carnitine biosynthesis: 2, 6
- amygdalin and prunasin degradation: 2, 1
- vicianin bioactivation: 2, 1
- caffeine degradation III (bacteria, via demethylation): 2, 4
- theophylline degradation: 2, 4
- 3-dehydroquinate biosynthesis I: 2, 4
- L-arginine degradation VIII (arginine oxidase pathway): 2, 5
- L-arginine degradation IX (arginine:pyruvate transaminase pathway): 2, 5
- fructose degradation: 2, 2
- L-lysine degradation IV: 2, 4
- L-lysine degradation III: 2, 9
- dTDP-L-rhamnose biosynthesis: 2, 2
- dTDP-D-forosamine biosynthesis: 2, 2
- dTDP-3-acetamido-alpha-D-fucose biosynthesis: 2, 2
- dTDP-D-olivose, dTDP-D-oliose and dTDP-D-mycarose biosynthesis: 2, 2
- dTDP-L-olivose biosynthesis: 2, 2
- dTDP-L-mycarose biosynthesis: 2, 2
- dTDP-L-megosamine biosynthesis: 2, 2
- dTDP-4-O-demethyl-beta-L-noviose biosynthesis: 2, 2
- dTDP-D-beta-fucofuranose biosynthesis: 2, 2
- dTDP-3-acetamido-3,6-dideoxy-alpha-D-glucose biosynthesis: 2, 2
- dTDP-6-deoxy-alpha-D-allose biosynthesis: 2, 2
- dTDP-alpha-D-mycaminose biosynthesis: 2, 2
- dTDP-beta-L-4-epi-vancosamine biosynthesis: 2, 2
- dTDP-beta-L-digitoxose biosynthesis: 2, 2
- dTDP-D-ravidosamine and dTDP-4-acetyl-D-ravidosamine biosynthesis: 2, 2
- dTDP-L-daunosamine biosynthesis: 2, 2
- (4S)-carvone biosynthesis: 2, 1
- glycine betaine biosynthesis III (plants): 2, 7
- glycine betaine biosynthesis II (Gram-positive bacteria): 2, 7
- beta-alanine biosynthesis I: 2, 7
- beta-alanine biosynthesis IV: 2, 7
- CMP-N-acetylneuraminate biosynthesis I (eukaryotes): 2, 1
- serotonin and melatonin biosynthesis: 2, 1
- biotin biosynthesis from 8-amino-7-oxononanoate II: 2, 2
- biotin biosynthesis from 8-amino-7-oxononanoate III: 2, 2
- thiamine diphosphate biosynthesis III (Staphylococcus): 2, 1
- thiamine diphosphate biosynthesis IV (eukaryotes): 2, 1
- hydroxymethylpyrimidine salvage: 2, 1
- 6-hydroxymethyl-dihydropterin diphosphate biosynthesis V (Pyrococcus): 2, 1
- morphine biosynthesis: 2, 2
- L-selenocysteine biosynthesis II (archaea and eukaryotes): 2, 2
- 4-nitrotoluene degradation II: 2, 5
- 4-chloronitrobenzene degradation: 2, 5
- 2-amino-3-carboxymuconate semialdehyde degradation to glutaryl-CoA: 2, 5
- 2-amino-3-carboxymuconate semialdehyde degradation to 2-hydroxypentadienoate: 2, 5
- 2-aminophenol degradation: 2, 5
- S-methyl-5-thio-alpha-D-ribose 1-phosphate degradation I: 2, 0
- Kdo transfer to lipid IVA I: 2, 2
- Kdo transfer to lipid IVA (P. putida): 2, 2
- proline to cytochrome bo oxidase electron transfer: 2, 8
- (5R)-carbapenem carboxylate biosynthesis: 2, 8
- 4-toluenesulfonate degradation I: 2, 3
- 2-chloroacrylate degradation I: 2, 0
- formaldehyde oxidation III (mycothiol-dependent): 2, 1
- formaldehyde oxidation V (bacillithiol-dependent): 2, 1
- cyanuric acid degradation II: 2, 1
- PYR-TO-BUT-NADPH: 2, 2
- L-sorbose degradation: 2, 2
- D-sorbitol degradation II: 2, 2
- plastoquinol-9 biosynthesis II: 2, 1
- chlorophyll a degradation I: 2, 1
- chlorophyll a degradation II: 2, 1
- chlorophyll a degradation III: 2, 1
- vanillin and vanillate degradation I: 2, 1
- vanillin and vanillate degradation II: 2, 1
- choline biosynthesis I: 2, 1
- protein S-nitrosylation and denitrosylation: 2, 1
- nonaprenyl diphosphate biosynthesis I: 2, 1
- uracil degradation III: 2, 2
- candicidin biosynthesis: 2, 2
- palmitoleate biosynthesis IV (fungi and animals): 2, 3
- acyl carrier protein metabolism: 2, 2
- nitrate reduction VIIIb (dissimilatory): 2, 27
- mRNA capping I: 2, 2
- L-ascorbate biosynthesis I (L-galactose pathway): 2, 2
- demethylmenaquinol-9 biosynthesis: 2, 1
- demethylmenaquinol-8 biosynthesis I: 2, 1
- demethylmenaquinol-6 biosynthesis I: 2, 1
- demethylmenaquinol-4 biosynthesis: 2, 1
- glycogen biosynthesis II (from UDP-D-Glucose): 2, 1
- glycolate and glyoxylate degradation III: 2, 3
- coumestrol biosynthesis: 2, 1
- daidzin and daidzein degradation: 2, 1
- [2Fe-2S] iron-sulfur cluster biosynthesis: 2, 3
- bis(guanylyl molybdopterin) cofactor sulfurylation: 2, 3
- cytidylyl molybdenum cofactor sulfurylation: 2, 3
- brassinolide biosynthesis II: 2, 1
- brassinolide biosynthesis I: 2, 1
- ISOBILE-BIOSYN: 2, 1
- pyruvate fermentation to acetoin III: 1, 7
- acetaldehyde biosynthesis II: 1, 7
- BACTERIOFERRITIN-PWY: 1, 2
- arsenite oxidation I (respiratory): 1, 2
- dipyrromethane cofactor biosynthesis: 1, 1
- iron reduction and absorption: 1, 0
- L-glutamate biosynthesis IV: 1, 4
- L-glutamine degradation II: 1, 4
- carbon tetrachloride degradation II: 1, 1
- adenine and adenosine salvage VI: 1, 0
- acetyl-CoA biosynthesis II (NADP-dependent pyruvate dehydrogenase): 1, 1
- D-malate degradation: 1, 1
- D-serine degradation: 1, 1
- L-glutamate degradation I: 1, 1
- ethene biosynthesis IV (engineered): 1, 1
- L-glutamate biosynthesis III: 1, 5
- 5-oxo-L-proline metabolism: 1, 2
- L-alanine degradation III: 1, 1
- L-alanine biosynthesis II: 1, 1
- trans-4-hydroxy-L-proline degradation II: 1, 6
- D-arabinose degradation III: 1, 6
- D-xylose degradation III: 1, 6
- L-lyxonate degradation: 1, 6
- D-xylose degradation V: 1, 6
- oxalate degradation IV: 1, 3
- UDP-alpha-D-glucuronate biosynthesis (from UDP-glucose): 1, 1
- glycine degradation (Stickland reaction): 1, 2
- CO2 fixation into oxaloacetate (anaplerotic): 1, 1
- glycine biosynthesis III: 1, 1
- L-alanine degradation I: 1, 2
- ansatrienin biosynthesis: 1, 2
- PWY-8072: 1, 2
- UDP-N-acetyl-D-galactosamine biosynthesis I: 1, 1
- aminopropylcadaverine biosynthesis: 1, 5
- PWY0-1601: 1, 5
- lupanine biosynthesis: 1, 5
- desferrioxamine E biosynthesis: 1, 5
- desferrioxamine B biosynthesis: 1, 5
- bisucaberin biosynthesis: 1, 5
- L-asparagine biosynthesis II: 1, 2
- L-asparagine degradation I: 1, 1
- beta-alanine biosynthesis III: 1, 3
- roseoflavin biosynthesis: 1, 1
- L-arginine degradation VII (arginase 3 pathway): 1, 0
- canavanine degradation: 1, 0
- PWY4: 1, 1
- arginine dependent acid resistance: 1, 6
- D-cycloserine biosynthesis: 1, 1
- N-3-oxalyl-L-2,3-diaminopropanoate biosynthesis: 1, 1
- betanidin degradation: 1, 1
- matairesinol biosynthesis: 1, 1
- sesamin biosynthesis: 1, 1
- justicidin B biosynthesis: 1, 1
- baicalein degradation (hydrogen peroxide detoxification): 1, 1
- formaldehyde oxidation IV (thiol-independent): 1, 5
- L-tryptophan degradation II (via pyruvate): 1, 1
- L-homophenylalanine biosynthesis: 1, 2
- 4-aminobutanoate degradation IV: 1, 6
- N-methylpyrrolidone degradation: 1, 6
- nicotine degradation II (pyrrolidine pathway): 1, 6
- jadomycin biosynthesis: 1, 3
- alkylnitronates degradation: 1, 3
- 3-oxoadipate degradation: 1, 4
- 4-methylcatechol degradation (ortho cleavage): 1, 4
- thiosulfate oxidation I (to tetrathionate): 1, 2
- GDP-D-perosamine biosynthesis: 1, 1
- GDP-L-colitose biosynthesis: 1, 1
- GDP-mycosamine biosynthesis: 1, 1
- homoglutathione biosynthesis: 1, 2
- ergothioneine biosynthesis I (bacteria): 1, 2
- L-cysteine biosynthesis VIII (Thermococcus kodakarensis): 1, 2
- pyrimidine nucleobases salvage I: 1, 1
- arsenate detoxification V: 1, 3
- cannabinoid biosynthesis: 1, 1
- AC-BUT-COATRANS: 1, 4
- aldoxime degradation: 1, 1
- ceramide de novo biosynthesis: 1, 2
- sphingolipid biosynthesis (plants): 1, 2
- sphingolipid biosynthesis (yeast): 1, 2
- 4-hydroxybenzoate biosynthesis II (bacteria): 1, 1
- phenolphthiocerol biosynthesis: 1, 1
- p-HBAD biosynthesis: 1, 1
- polybrominated phenols biosynthesis: 1, 1
- polybrominated dihydroxylated diphenyl ethers biosynthesis: 1, 1
- spongiadioxin C biosynthesis: 1, 1
- CMP-2-keto-3-deoxy-D-glycero-D-galacto-nononate biosynthesis: 1, 2
- L-citrulline degradation: 1, 2
- S-methyl-5'-thioadenosine degradation IV: 1, 1
- S-methyl-5'-thioadenosine degradation I: 1, 1
- L-threonine degradation III (to methylglyoxal): 1, 1
- UDP-beta-L-arabinose biosynthesis I (from UDP-alpha-D-xylose): 1, 1
- ribitol degradation: 1, 1
- succinoglycan biosynthesis: 1, 0
- Salmonella enterica serotype O:4 O antigen biosynthesis (group B1): 1, 0
- Salmonella enterica serotype O:8 O antigen biosynthesis: 1, 0
- Salmonella enterica serotype O:9 O antigen biosynthesis: 1, 0
- Salmonella enterica serotype O:3,10 O antigen biosynthesis: 1, 0
- Salmonella enterica serotype O:9,46 O antigen biosynthesis: 1, 0
- Salmonella enterica serotype O:2 O antigen biosynthesis: 1, 0
- geranyl diphosphate biosynthesis: 1, 1
- (3S)-linalool biosynthesis: 1, 1
- linalool biosynthesis I: 1, 1
- ipsdienol biosynthesis: 1, 1
- viridicatumtoxin biosynthesis: 1, 1
- (3R)-linalool biosynthesis: 1, 1
- taurine biosynthesis I: 1, 3
- taurine degradation III: 1, 1
- vitamin B6 degradation: 1, 2
- L-tyrosine biosynthesis II: 1, 2
- L-tyrosine biosynthesis III: 1, 2
- bacilysin biosynthesis: 1, 2
- chloramphenicol biosynthesis: 1, 3
- 3-dimethylallyl-4-hydroxybenzoate biosynthesis: 1, 1
- D-gluconate degradation: 1, 1
- androgen biosynthesis: 1, 2
- shikimate degradation II: 1, 1
- glutathionylspermidine biosynthesis: 1, 2
- thiosulfate disproportionation IV (rhodanese): 1, 2
- sulfide oxidation IV (metazoa): 1, 2
- L-arginine degradation X (arginine monooxygenase pathway): 1, 0
- L-arginine degradation XI: 1, 0
- L-arginine degradation XII: 1, 0
- methyl phomopsenoate biosynthesis: 1, 1
- (S)-reticuline biosynthesis II: 1, 4
- rutin degradation: 1, 1
- flavonoid biosynthesis: 1, 1
- xanthohumol biosynthesis: 1, 1
- phaselate biosynthesis: 1, 1
- ferulate degradation: 1, 1
- curcuminoid biosynthesis: 1, 1
- caffeoylglucarate biosynthesis: 1, 1
- umbelliferone biosynthesis: 1, 1
- naringenin biosynthesis (engineered): 1, 1
- coumarins biosynthesis (engineered): 1, 1
- flavonoid di-C-glucosylation: 1, 1
- avenanthramide biosynthesis: 1, 1
- methylglyoxal degradation II: 1, 3
- DIBOA-glucoside biosynthesis: 1, 2
- phenylethylamine degradation I: 1, 6
- phenylethylamine degradation II: 1, 6
- styrene degradation: 1, 6
- phenylethanol degradation: 1, 6
- capsiconiate biosynthesis: 1, 1
- TYR-DEG-4HPAC: 1, 6
- catechol degradation to 2-hydroxypentadienoate II: 1, 4
- protocatechuate degradation III (para-cleavage pathway): 1, 4
- 4-amino-3-hydroxybenzoate degradation: 1, 4
- 2,3-dihydroxybenzoate degradation: 1, 4
- phenylmercury acetate degradation: 1, 1
- creatinine degradation II: 1, 1
- D-altritol and galactitol degradation: 1, 2
- D-galactose degradation II: 1, 0
- naphthalene degradation (aerobic): 1, 2
- carbaryl degradation: 1, 2
- gallate biosynthesis: 1, 1
- 8-amino-7-oxononanoate biosynthesis III: 1, 3
- 8-amino-7-oxononanoate biosynthesis II: 1, 3
- indolmycin biosynthesis: 1, 0
- chondroitin sulfate degradation I (bacterial): 1, 2
- D-allose degradation: 1, 1
- L-rhamnose degradation III: 1, 1
- limonene degradation III (to perillate): 1, 1
- Kdo transfer to lipid IVA II: 1, 1
- cyclohexanol degradation: 1, 6
- nylon-6 oligomer degradation: 1, 6
- fluoroacetate degradation: 1, 0
- butachlor degradation: 1, 0
- taurine degradation IV: 1, 1
- toluene degradation to benzoyl-CoA (anaerobic): 1, 2
- GDP-D-glycero-alpha-D-manno-heptose biosynthesis: 1, 2
- dibenzothiophene desulfurization: 1, 2
- coenzyme M biosynthesis I: 1, 1
- mannosylglycerate biosynthesis I: 1, 1
- urate conversion to allantoin I: 1, 1
- urate conversion to allantoin II: 1, 1
- urate conversion to allantoin III: 1, 1
- pyoverdine I biosynthesis: 1, 1
- rhizobactin 1021 biosynthesis: 1, 1
- ectoine degradation: 1, 1
- baumannoferrin biosynthesis: 1, 1
- sulfoacetaldehyde degradation II: 1, 2
- nonaprenyl diphosphate biosynthesis II: 1, 1
- cyanate degradation: 1, 1
- fatty acid biosynthesis (plant mitochondria): 1, 5
- mupirocin biosynthesis: 1, 5
- bryostatin biosynthesis: 1, 5
- pederin biosynthesis: 1, 5
- L-homocysteine biosynthesis: 1, 2
- L-glutamate biosynthesis V: 1, 1
- 2-oxobutanoate degradation II: 1, 2
- acyl-CoA hydrolysis: 1, 2
- photosynthesis light reactions: 1, 1
- PYR-ACCOA-FROX: 1, 1
- acyl carrier protein activation: 1, 1
- petrobactin biosynthesis: 1, 1
- FD-NADH-OXIDO: 1, 1
- NADH to cytochrome bo oxidase electron transfer II: 1, 19
- menaquinol-4 biosynthesis II: 1, 19
- sorgoleone biosynthesis: 1, 1
- dhurrin degradation: 1, 1
- starch degradation IV: 1, 1
- queuosine biosynthesis: 1, 1
- queuosine biosynthesis III (queuosine salvage): 1, 1
- L-cysteine biosynthesis II (tRNA-dependent): 1, 1
- cholesterol biosynthesis (plants, early side-chain reductase): 1, 2
- phytosterol biosynthesis (plants): 1, 2
- sterol biosynthesis (methylotrophs): 1, 2
- cholesterol biosynthesis (algae, late side-chain reductase): 1, 2
- lovastatin biosynthesis: 1, 2
- heparan sulfate biosynthesis: 1, 1
- vancomycin resistance II: 1, 0
- VTC2 cycle: 1, 1
- extended VTC2 cycle: 1, 1
- lipoate biosynthesis and incorporation I: 1, 1
- lipoate biosynthesis and incorporation III (Bacillus): 1, 1
- lipoate biosynthesis and incorporation (yeast): 1, 1
- Escherichia coli serotype O:86 O antigen biosynthesis: 1, 1
- Escherichia coli serotype O:104 O antigen biosynthesis: 1, 1
- Escherichia coli serotype O:9a O antigen biosynthesis: 1, 1
- 2-O-alpha-mannosyl-D-glycerate degradation: 1, 3
- octaprenyl diphosphate biosynthesis: 1, 1
- pyruvate to cytochrome bo oxidase electron transfer: 1, 3
- malonate decarboxylase activation: 1, 1
- acetoin degradation: 1, 2
- all-trans-decaprenyl diphosphate biosynthesis: 1, 0
- L-malate degradation I: 1, 1
- dehydro-D-arabinono-1,4-lactone biosynthesis: 1, 1
- nitrate reduction III (dissimilatory): 1, 8
- nitrate reduction VIII (dissimilatory): 1, 8
- geranyl acetate biosynthesis: 1, 1
- volatile esters biosynthesis (during fruit ripening): 1, 1
- 4-toluenecarboxylate degradation: 1, 4
- L-carnitine degradation I: 1, 4
- tRNA-uridine 2-thiolation and selenation (bacteria): 1, 1
- L-homomethionine biosynthesis: 1, 1
- dimethylsulfoniopropanoate biosynthesis III (algae and phytoplankton): 1, 1
- conversion of succinate to propanoate: 1, 3
- cellulose biosynthesis: 1, 1
- PWY-8120: 1, 1
- pectin degradation I: 1, 1
- dimethyl sulfoxide degradation: 1, 9
- mycothiol biosynthesis: 1, 1
- 1D-myo-inositol hexakisphosphate biosynthesis III (Spirodela polyrrhiza): 1, 1
- 1D-myo-inositol hexakisphosphate biosynthesis IV (Dictyostelium): 1, 1
- phosphatidylinositol biosynthesis I (bacteria): 1, 1
- di-myo-inositol phosphate biosynthesis: 1, 1
- 5,6-dimethylbenzimidazole biosynthesis II (anaerobic): 1, 1
- PWY-8095: 1, 1
- PWY-8096: 1, 1
- PWY-8097: 1, 1
- NA-TRANSLOCATING-RNF: 1, 4
- trehalose biosynthesis V: 1, 1

Biomass reaction Bacterial Gram-negative biomass reaction: 34.9229 H2O + 0.00338811 TPP + 0.00338811 Riboflavin + 0.00729432 Fe2+ + 0.00729432 fe3 + 40.1655 ATP + 0.00338811 NAD + 0.249808 L-Glutamate + 0.249808 L-Glutamine + 0.00338811 GSH + 0.00338811 NADP + 0.00338811 CoA + 0.136423 UTP + 0.00338811 FAD + 0.00338811 Pyridoxal phosphate + 0.145888 L-Methionine + 0.00338811 S-Adenosyl-L-methionine + 0.204843 L-Serine + 0.487626 L-Alanine + 0.00338811 Heme + 0.203371 GTP + 0.228825 L-Aspartate + 0.581554 Glycine + 0.32575 L-Lysine + 0.228825 L-Asparagine + 0.00729432 Sulfate + 0.280785 L-Arginine + 0.126317 CTP + 0.00338811 Putrescine + 0.0539586 L-Tryptophan + 0.175865 L-Phenylalanine + 0.1309 L-Tyrosine + 0.240815 L-Threonine + 0.0869334 L-Cysteine + 0.00338811 Tetrahydrofolate + 0.00338811 10-Formyltetrahydrofolate + 0.00338811 5-Methyltetrahydrofolate + 0.427672 L-Leucine + 0.0246833 dATP + 0.0899311 L-Histidine + 0.401692 L-Valine + 0.209839 L-Proline + 0.025486 dGTP + 0.00338811 Spermidine + 0.0246833 TTP + 0.275789 L-Isoleucine + 0.025486 dCTP + 0.00338811 Siroheme + 0.00338811 Calomide + 0.00729432 Cl- + 0.0137989 Bactoprenyl diphosphate + 0.00729432 Mn2+ + 0.00729432 Zn2+ + 0.00729432 Co2+ + 0.00338811 ACP + 0.00729432 Ca2+ + 0.00729432 Cu2+ + 0.00729432 K+ + 0.00338811 Menaquinone 8 + 0.00338811 2-Demethylmenaquinone 8 + 0.00729432 Mg + 0.0104045 Phosphatidylglycerol dioctadecanoyl + 0.0104045 phosphatidylethanolamine dioctadecanoyl + 0.0104045 Diisoheptadecanoylphosphatidylethanolamine + 0.0104045 Dianteisoheptadecanoylphosphatidylethanolamine + 0.0104045 Diisoheptadecanoylphosphatidylglycerol + 0.0104045 Dianteisoheptadecanoylphosphatidylglycerol + 0.0104045 Stearoylcardiolipin (B. subtilis) + 0.0104045 Isoheptadecanoylcardiolipin (B. subtilis) + 0.0104045 Anteisoheptadecanoylcardiolipin (B. subtilis) + 0.0137989 core oligosaccharide lipid A + 0.0137989 Peptidoglycan polymer (n subunits) => 0.731926 PPi + 39.9927 Phosphate + 40 H+ + 40 ADP + 0.00338811 Dimethylbenzimidazole + 0.00338811 Cobinamide + 0.00338811 apo-ACP + 0.0137989 Peptidoglycan polymer (n-1 subunits) + Biomass